Anaplerotic Reactions in an organism or community that the file does not name
Subsystem of GCF_964246095.1 (pascalaldo/bigg_models_data), a genome-scale metabolic model of an organism or community that the file does not name. It holds 3 reactions and 3 genes.
The model file names no subsystems; reactions are grouped by the subsystem or pathway that their identifiers have in BiGG, VMH, KEGG or MetaCyc, so a group may be only a fragment of its pathway.

1. Malic enzyme (NAD), EC 1.1.1.38, 1.1.1.39
   L-Malate + Nicotinamide adenine dinucleotide → CO2 + Nicotinamide adenine dinucleotide - reduced + Pyruvate  (cytosol)
   Genes: CLOINNGCF_964246095_13165
   Rhea 12653, 12654; KEGG R00214; MetaNetX MNXR101446

2. Malic enzyme (NADP), EC 1.1.1.40
   L-Malate + Nicotinamide adenine dinucleotide phosphate → CO2 + Nicotinamide adenine dinucleotide phosphate - reduced + Pyruvate  (cytosol)
   Genes: CLOINNGCF_964246095_13165
   Rhea 18253, 18254; KEGG R00216; MetaNetX MNXR101443

3. Inorganic diphosphatase, EC 3.6.1.1
   H2O + Diphosphate → H+ + 2 Phosphate  (cytosol)
   Genes: CLOINNGCF_964246095_13375 or CLOINNGCF_964246095_14200
   Rhea 24576, 24577; KEGG R00004; MetaNetX MNXR100808

Genes: CLOINNGCF_964246095_13165, CLOINNGCF_964246095_13375, CLOINNGCF_964246095_14200